One subsystem of Lactobacillus crispatus 214-1 (Tjmoutinho/Lactobacillus), a genome-scale metabolic model of Lactobacillus crispatus: 14 reactions and 12 genes.
The model file names no subsystems; reactions are grouped by the subsystem or pathway that their identifiers have in BiGG, VMH, KEGG or MetaCyc, so a group may be only a fragment of its pathway.

1. N-Acetylneuraminate pyruvate-lyase (N-acetyl-D-mannosamine-forming), EC 2.7.1.59, 4.1.3.3, 4.2.1.66
   Neu5Ac <-> Pyruvate + N-Acetyl-D-mannosamine  (cytosol)
   Genes: 679188_._3_._peg_._1443 or 679188_._3_._peg_._1443

2. CDP-3,6-dideoxy-D-glucose 2-epimerase, EC 5.1.3.10
   CDPparatose <-> CDPtyvelose  (cytosol)
   Genes: 679188_._3_._peg_._1201

3. N-Acetyl-D-glucosamine-6-phosphate amidohydrolase, EC 3.5.1.25
   H2O + N-Acetyl-D-glucosamine 6-phosphate <-> Acetate + D-Glucosamine phosphate  (cytosol)
   Genes: 679188_._3_._peg_._1433 or 679188_._3_._peg_._79

4. D-glucosamine-6-phosphate aminohydrolase (ketol isomerizing), EC 3.5.99.6
   H2O + D-Glucosamine phosphate -> NH3 + D-fructose-6-phosphate  (cytosol)
   Genes: 679188_._3_._peg_._1283

5. D-Glucosamine 1-phosphate 1,6-phosphomutase, EC 5.4.2.10
   D-Glucosamine1-phosphate <-> D-Glucosamine phosphate  (cytosol)
   Genes: 679188_._3_._peg_._717

6. N-Acetyl-D-glucosamine 6-phosphate 2-epimerase, EC 5.1.3.9
   N-Acetyl-D-glucosamine 6-phosphate <-> N-Acetylmannosamine 6-phosphate  (cytosol)
   Genes: 679188_._3_._peg_._1435

7. UDP-N-acetylmuramate:NADP+ oxidoreductase, EC 1.1.1.158, 1.3.1.98
   NADP + UDP-MurNAc <-> NADPH + H+ + UDP-N-acetylglucosamine enolpyruvate  (cytosol)
   Genes: 679188_._3_._peg_._724

8. Phosphoenolpyruvate:UDP-N-acetyl-D-glucosamine 1-carboxyvinyl-transferase, EC 2.5.1.7
   UDP-N-acetylglucosamine + Phosphoenolpyruvate <-> Phosphate + UDP-N-acetylglucosamine enolpyruvate  (cytosol)
   Genes: 679188_._3_._peg_._1800

9. Acetyl-CoA:D-glucosamine-1-phosphate N-acetyltransferase, EC 2.3.1.157
   Acetyl-CoA + D-Glucosamine1-phosphate -> CoA + H+ + N-Acetyl-D-glucosamine1-phosphate  (cytosol)
   Genes: 679188_._3_._peg_._1383 and 679188_._3_._peg_._1383

10. UTP:N-acetyl-alpha-D-glucosamine-1-phosphate uridylyltransferase, EC 2.7.7.23
   UTP + N-Acetyl-D-glucosamine1-phosphate <-> PPi + UDP-N-acetylglucosamine  (cytosol)
   Genes: 679188_._3_._peg_._1383 and 679188_._3_._peg_._1383

11. UDP-N-acetyl-D-glucosamine 2-epimerase, EC 3.2.1.183, 5.1.3.14
   H2O + UDP-N-acetylglucosamine -> UDP + N-Acetyl-D-mannosamine  (cytosol)
   Genes: 679188_._3_._peg_._1201

12. UDP-N-acetyl-D-glucosamine 4-epimerase, EC 5.1.3.2, 5.1.3.7
   UDP-N-acetylglucosamine <-> UDP-N-acetyl-D-galactosamine  (cytosol)
   Genes: 679188_._3_._peg_._825

13. UDP-N-acetyl-D-glucosamine 2-epimerase, EC 5.1.3.14
   UDP-N-acetylglucosamine <-> UDP-N-acetyl-D-mannosamine  (cytosol)
   Genes: 679188_._3_._peg_._1201

14. ATP:D-galacturonate 1-phosphotransferase, EC 2.7.1.44
   ATP + D-Galacturonate <-> ADP + H+ + D-Galacturonate 1-phosphate  (cytosol)
   Genes: 679188_._3_._peg_._1510

Subsystem: Amino sugar and nucleotide sugar metabolism